Alanine and Aspartate Metabolism in Lactobacillus iners DSM 13335
Subsystem of EMBL GEMs Lactobacillus iners DSM 13335, a genome-scale metabolic model of Lactobacillus iners DSM 13335. It holds 3 reactions and 3 genes.
The model file names no subsystems; reactions are grouped by the subsystem or pathway that their identifiers have in BiGG, VMH, KEGG or MetaCyc, so a group may be only a fragment of its pathway.

1. Alanine racemase (ALAR), EC 5.1.1.1
   L-Alanine ⇌ D-Alanine  (cytosol)
   Genes: WP_006729508.1

2. Asparagine synthase (glutamine-hydrolysing) (ASNS1), EC 6.3.5.4
   L-Aspartate + ATP + L-Glutamine + H2O → AMP + L-Asparagine + L-Glutamate + H+ + Diphosphate  (cytosol)
   Genes: WP_006729371.1

3. Asparagine synthetase (ASNS2), EC 6.3.1.1
   L-Aspartate + ATP + Ammonium → AMP + L-Asparagine + H+ + Diphosphate  (cytosol)
   Genes: WP_006729714.1

Genes: WP_006729508.1, WP_006729371.1, WP_006729714.1